Organism: Campylobacter lari
Category: Metabolite Pathway / Metabolic
Propagated by homology from SMP0653532

Summary
The metabolism of 1-Acyl-sn-glycero-3-phosphoethanolamine compounds represents a tightly coordinated sequence of biosynthetic and degradative processes that connect lipid metabolism with central carbon pathways such as glycolysis. The pathway typically begins with the formation of glycerol 3-phosphate, generated through the NADPH-dependent reduction of dihydroxyacetone phosphate (DHAP) by glycerol-3-phosphate dehydrogenase, linking the lipid pathway to glycolytic intermediates. This glycerol 3-phosphate then serves as a foundational scaffold for phospholipid biosynthesis. In the first acylation step, glycerol-3-phosphate acyltransferase transfers an acyl group from a corresponding acyl-CoA (such as lauroyl-, myristoyl-, or palmitoyl-CoA) to the sn-1 position, producing a lysophosphatidic acid (LysoPA) species. A second acyl chain, typically unsaturated, is added at the sn-2 position by 1-acylglycerol-3-phosphate O-acyltransferase, forming a fully acylated phosphatidic acid (PA). This PA is then activated by CDP-diglyceride synthetase using cytidine triphosphate (CTP) to yield CDP-diacylglycerol (CDP-DG), a key intermediate in the biosynthesis of phospholipids. Through the action of phosphatidylserine synthase, L-serine is incorporated to form phosphatidylserine (PS), which is subsequently decarboxylated by phosphatidylserine decarboxylase to produce phosphatidylethanolamine (PE). This PE can then undergo N-acylation of its ethanolamine headgroup, catalyzed by phospholipase A1, which transfers an additional acyl group (often saturated) from an acyl-CoA to form 1-Acyl-sn-glycero-3-phosphoethanolamine (N-acyl-PE). At this point, the N-acyl-PE molecule may function as a membrane-associated signaling or structural lipid. However, it can also be routed back into central metabolism. Glycerophosphoryl diester phosphodiesterase hydrolyzes the compound to yield 1-acyl-sn-glycerol 3-phosphate, ethanolamine, and a proton. The liberated ethanolamine is further catabolized by ethanolamine ammonia-lyase, which converts it into acetaldehyde and ammonia. Acetaldehyde is then oxidized by acetaldehyde dehydrogenase in the presence of NAD⁺ and Coenzyme A to form acetyl-CoA, a core metabolic intermediate that feeds directly into the TCA cycle or glycolysis via the acetyl-CoA.

Pathway: 2-Acyl-sn-glycero-3-phosphoglycerol (N-C14:0) metabolism (SMP0680449)